One subsystem of blankName (saracardoso/Metabolic_Models), a genome-scale metabolic model of Homo sapiens: 6 reactions and 7 genes.

reaction | equation | compartment | EC | gene rule | PMID
Lecithin Retinol Acyltransferase | PC-LD pool + retinol => 2-lysolecithin pool + retinyl-ester | cytosol | - | LRAT | 14596594, 1503811, 15474300 Closed in the default model.
Lecithin Retinol Acyltransferase (11-Cis) | 11-cis-retinol + PC-LD pool => 2-lysolecithin pool + retinyl-ester | cytosol | 1.14.14.1 | - | 1503811
Lecithin Retinol Acyltransferase (9-Cis) | 9-cis-retinol + PC-LD pool => 2-lysolecithin pool + Fatty Acid 9-Cis-Retinol | cytosol | 5.4.99.7 | - | 1503811 Closed in the default model.
Retinol Dehydrogenase (9-Cis, NADPH) | 9-cis-retinol + NADP+ => 9-cis-retinal + H+ + NADPH | cytosol | 1.1.1.105 | RDH11 or RDH8 or RDH12 or RDH13 or SDR16C5 or RDH14 | 12226107, 12372410, 12435598, 1503811, 15258582, 15322982 Closed in the default model.
RE1906C | 9-cis-retinal + H+ + NADPH + O2 => 4-OH-retinal + H2O + NADP+ | cytosol | 2.5.1.18 | - | 9647871 Closed in the default model.
RE1905C | 11-cis-retinal + H+ + NADPH + O2 => 4-OH-9-cis-retinal + H2O + NADP+ | cytosol | 2.5.1.18 | - | 9647871 Closed in the default model.

Subsystem: Vitamin A metabolism